A KEGG organism pathway
Organism: Bordetella pertussis Tohama I (Prokaryotes > Bacteria > Betaproteobacteria > Bordetella)
The steps and any description are KEGG's general ones. This genome's genes are matched to them by orthology.

Reactions
* Propenoyl-CoA <=> 3-Hydroxypropionyl-CoA. 3-Hydroxypropionyl-CoA <=> Propenoyl-CoA + H2O (R03045, EC 4.2.1.17). Catalysed by enoyl-CoA hydratase: BP3277.
* 3-Oxopropanoate => Acetyl-CoA. 3-Oxopropanoate + CoA + NAD+ <=> Acetyl-CoA + CO2 + NADH + H+ (R00705, EC 1.2.1.18, 1.2.1.27). Catalysed by malonate-semialdehyde dehydrogenase (acetylating) / methylmalonate-semialdehyde dehydrogenase: BP2417, BP1615.
* 3-Oxopropanoate => Acetyl-CoA. 3-Oxopropanoate + CoA + NADP+ <=> Acetyl-CoA + CO2 + NADPH + H+ (R00706, EC 1.2.1.18). Catalysed by malonate-semialdehyde dehydrogenase (acetylating) / methylmalonate-semialdehyde dehydrogenase: BP2417, BP1615.
* 3-Oxopropanoate <=> beta-Alanine. L-Alanine + 3-Oxopropanoate <=> Pyruvate + beta-Alanine (R00907, EC 2.6.1.18). Catalysed by beta-alanine--pyruvate transaminase: BP3157.
* beta-Alanine <=> 3-Oxopropanoate. beta-Alanine + 2-Oxoglutarate <=> 3-Oxopropanoate + L-Glutamate (R00908, EC 2.6.1.19). Catalysed by 4-aminobutyrate aminotransferase: goaG (BP1977); 4-aminobutyrate aminotransferase / (S)-3-amino-2-methylpropionate transaminase / 5-aminovalerate transaminase: BP2298.
* beta-Alanine => Pantothenate. ATP + (R)-Pantoate + beta-Alanine <=> AMP + Diphosphate + Pantothenate (R02473, EC 6.3.2.1). Catalysed by pantoate--beta-alanine ligase: panC (BP3821).
* L-Aspartate => beta-Alanine. L-Aspartate <=> beta-Alanine + CO2 (R00489, EC 4.1.1.11). Catalysed by aspartate 1-decarboxylase: panD (BP1816).
* Malonyl-CoA => Acetyl-CoA. Malonyl-CoA <=> Acetyl-CoA + CO2 (R00233, EC 4.1.1.9). Catalysed by malonyl-CoA decarboxylase: BP2062.
* 3-Ureidopropionate <=> beta-Alanine. 3-Ureidopropionate + H2O <=> beta-Alanine + CO2 + Ammonia (R00905, EC 3.5.1.6). Catalysed by beta-ureidopropionase / N-carbamoyl-L-amino-acid hydrolase: amaB (BP1859), BP2301.
* 3-Aminopropanal => beta-Alanine. 3-Aminopropanal + NAD+ + H2O <=> beta-Alanine + NADH + H+ (R00904, EC 1.2.1.3). Catalysed by aldehyde dehydrogenase (NAD+): BP0465.
* 4-Aminobutyraldehyde => 4-Aminobutanoate. 4-Aminobutyraldehyde + NAD+ + H2O <=> 4-Aminobutanoate + NADH + H+ (R02549, EC 1.2.1.3). Catalysed by aldehyde dehydrogenase (NAD+): BP0465.

This pathway is beta-Alanine metabolism - Bordetella pertussis Tohama I.
KEGG pathway bpe00410
Class: Metabolism > Metabolism of other amino acids
